Th1_SpecificModel_matlab (HelikarLab/COMO): Drug metabolism (part 3 of 6)
Organism: Homo sapiens
480 reactions and 27 genes.

165. Spontaneous conversion of glucuronide to cerivastatin-M31 in hepatocytes (CRVSM31hc)
   S-Adenosyl-L-Methionine + cerivastatin-M23-glucuronide -> S-Adenosyl-L-Homocysteine + cerivastatin-M31 + D-Glucuronate + H+  (endoplasmic_reticulum)
   Note: glucuronidation is a mjor pathway for inter-conversion of free acid form ; lactone forms, ; subsequent elimination of the drug. CH3 in reactant not accounted for, hence, methyl group acceptor (SAH) ; donor (SAM) added for element & charge balance.

166. Demethylation of 31-O-desmethyl-tacrolimus to 13,31-O-Didesmethyl-tacrolimus in hepatocytes (1331TACRhr)
   31-DMT or M-II, 31-O-desmethyl tacrolimus + S-Adenosyl-L-Homocysteine + H+ -> 13,31-O-Didesmethyl-tacrolimus + S-Adenosyl-L-Methionine  (endoplasmic_reticulum)
   Note: First generation metabolites are those directly derived from tacrolimus ; are changed in one position (i.e., mono-demethylated, & hydroxy derivatives). Second generation metabolites are generated by further metabolism of first generation metabolites ; are modified in more than one position (i.e., di-demthylated, & epoxide derivative). Metabolic changes in certain positions, such as 13-O-demethylation, lead to secondary nonenzymatic rearrangement of the macrolide ring resulting in several isomers. One proton added to reactant side for element & charge balance.

167. TMACMPhr
   S-Adenosyl-L-Methionine + H+ + NADPH + NAPQI + Oxygen + 3'-Phosphoadenylyl Sulfate -> S-Adenosyl-L-Homocysteine + H2O + NADP+ + Adenosine 3,5-Bismonophosphate + thiomethyl-conjugate-acetaminophen  (endoplasmic_reticulum)

168. Demthylation of tacrolimus to 13-O-desmethyl tacrolimus in hepatocytes (13DMThr)
   S-Adenosyl-L-Homocysteine + H+ + Tacrolimus -> 13-O-desmethyl tacrolimus, 13-DMT or M-I + S-Adenosyl-L-Methionine  (endoplasmic_reticulum)
   Note: Cytochrome P450 3A (CYP3A) is the subfamily of P450 isoforms responsible for the metabolism of tacrolimus (Sattler et al., 1992; Bader et al., 2000). Four primary metabolites ; four secondary metabolites have been identified in liver microsomal incubations (Iwasaki et al., 1993, 1995). The primary metabolites, which account for most of the metabolic clearance of tacrolimus, are 13-O-desmethyl tacrolimus (13-DMT or M-I), 15-O-desmethyl tacrolimus (15-DMT or M-III), 31-O-desmethyl tacrolimus (31-DMT or M-II), ; 12-hydroxy tacrolimus (12-HT or M-VI).

169. 13DMTitr
   13-O-desmethyl tacrolimus, 13-DMT or M-I [endoplasmic_reticulum] <-> 13-O-desmethyl tacrolimus, 13-DMT or M-I [cytoplasm]

170. Exit of 13-O-desmethyl tacrolimus into portal blood (13DMTtep)
   13-O-desmethyl tacrolimus, 13-DMT or M-I [cytoplasm] <-> 13-O-desmethyl tacrolimus, 13-DMT or M-I [extracellular]
   Note: Tacrolimus is a drug with high permeability to the intestinal membrane ; the low oral dose, its absorption is considered to complete quickly in the upper intestine after oral administration. The authors have shown that tacrolimus is an intrinsically high-permeability drug, but shows significant site dependence in intestinal permeability. The permeability was found to be highest at jejunum followed by ileum ; colon. Tacrolimus is metabolized in the small intestine, ; the metabolites enter portal blood or lumen.

171. Efflux of 13-O-desmethyl tacrolimus into intestinal lumen by ABC transporter (13DMTtu)
   13-O-desmethyl tacrolimus, 13-DMT or M-I [cytoplasm] + ATP [cytoplasm] + H2O [cytoplasm] -> 13-O-desmethyl tacrolimus, 13-DMT or M-I [extracellular] + ADP [cytoplasm] + H+ [cytoplasm] + Orthophosphate [cytoplasm]
   Note: The metabolites of tacrolimus are better substrates of another active transporter than the parent, thus avoiding inhibition of metabolite efflux by the high concentrations of the parent drug.

172. Demthylation of 13-O-desmethyl tacrolimus to 13,15-O-didesmethyl tacrolimus in hepatocytes (1513DTACRhr)
   13-O-desmethyl tacrolimus, 13-DMT or M-I + S-Adenosyl-L-Homocysteine + H+ -> 13,15-O-didesmethyl tacrolimus + S-Adenosyl-L-Methionine  (endoplasmic_reticulum)
   Note: Cytochrome P450 3A (CYP3A) is the subfamily of P450 isoforms responsible for the metabolism of tacrolimus (Sattler et al., 1992; Bader et al., 2000). Four primary metabolites ; four secondary metabolites have been identified in liver microsomal incubations (Iwasaki et al., 1993, 1995). The primary metabolites, which account for most of the metabolic clearance of tacrolimus, are 13-O-desmethyl tacrolimus (13-DMT or M-I), 15-O-desmethyl tacrolimus (15-DMT or M-III), 31-O-desmethyl tacrolimus (31-DMT or M-II), ; 12-hydroxy tacrolimus (12-HT or M-VI). One proton added to reactant side for element 

173. 1513TACRitr
   13,15-O-didesmethyl tacrolimus [endoplasmic_reticulum] <-> 13,15-O-didesmethyl tacrolimus [cytoplasm]

174. Exit of 13,15-O-didesmethyl tacrolimus into portal blood (1513TACRtep)
   13,15-O-didesmethyl tacrolimus [cytoplasm] <-> 13,15-O-didesmethyl tacrolimus [extracellular]
   Note: Tacrolimus is a drug with high permeability to the intestinal membrane ; the low oral dose, its absorption is considered to complete quickly in the upper intestine after oral administration. The authors have shown that tacrolimus is an intrinsically high-permeability drug, but shows significant site dependence in intestinal permeability. The permeability was found to be highest at jejunum followed by ileum ; colon. Tacrolimus is metabolized in the small intestine, ; the metabolites enter portal blood or lumen.

175. Efflux of 13,15-O-didesmethyl tacrolimus into intestinal lumen by ABC transporter (1513TACRtu)
   13,15-O-didesmethyl tacrolimus [cytoplasm] + ATP [cytoplasm] + H2O [cytoplasm] -> 13,15-O-didesmethyl tacrolimus [extracellular] + ADP [cytoplasm] + H+ [cytoplasm] + Orthophosphate [cytoplasm]
   Note: The metabolites of tacrolimus are better substrates of another active transporter than the parent, thus avoiding inhibition of metabolite efflux by the high concentrations of the parent drug.

176. Demthylation of 15-O-desmethyl tacrolimus to 13,15-O-didesmethyl tacrolimus in hepatocytes (1513DTALThr)
   15-DMT or M-III, 15-O-desmethyl tacrolimus + S-Adenosyl-L-Homocysteine + H+ -> 13,15-O-didesmethyl tacrolimus + S-Adenosyl-L-Methionine  (endoplasmic_reticulum)
   Note: First generation metabolites are those directly derived from tacrolimus ; are changed in one position (i.e., mono-demethylated, & hydroxy derivatives). Second generation metabolites are generated by further metabolism of first generation metabolites ; are modified in more than one position (i.e., di-demthylated, & epoxide derivative). Metabolic changes in certain positions, such as 13-O-demethylation, lead to secondary nonenzymatic rearrangement of the macrolide ring resulting in several isomers. One proton added to reactant side for element & charge balance.

177. Demethylation of 15-O-desmethyl tacrolimus to 15, 31-O-Didesmethyl-tacrolimus in hepatocytes (1531TACRhr)
   15-DMT or M-III, 15-O-desmethyl tacrolimus + S-Adenosyl-L-Homocysteine + H+ -> 15, 31-O-Didesmethyl-tacrolimus + S-Adenosyl-L-Methionine  (endoplasmic_reticulum)
   Note: First generation metabolites are those directly derived from tacrolimus ; are changed in one position (i.e., mono-demethylated, & hydroxy derivatives). Second generation metabolites are generated by further metabolism of first generation metabolites ; are modified in more than one position (i.e., di-demthylated, & epoxide derivative). Metabolic changes in certain positions, such as 13-O-demethylation, lead to secondary nonenzymatic rearrangement of the macrolide ring resulting in several isomers. One proton added to reactant side for element & charge balance.

178. 1531TACRitr
   15, 31-O-Didesmethyl-tacrolimus [endoplasmic_reticulum] <-> 15, 31-O-Didesmethyl-tacrolimus [cytoplasm]

179. Efflux of 15, 31-O-Didesmethyl-tacrolimus into bile (1531TACRteb)
   15, 31-O-Didesmethyl-tacrolimus [cytoplasm] + ATP [cytoplasm] + H2O [cytoplasm] -> 15, 31-O-Didesmethyl-tacrolimus [extracellular] + ADP [cytoplasm] + H+ [cytoplasm] + Orthophosphate [cytoplasm]
   Note: During an 11-day period, 78 to 95% of the oral dose was excreted predominantly in the feces (urinary excretion accounted for less than 3% of total radioactivity). In both urine ; feces, only trace amounts of unchanged drug were detected (0.3 ; 0.5%, respectively) indicating extensive metabolism. These data indicate that bile is the principal route of elimination. Renal clearance accounts for less than 1% of the total body clearance, suggesting that renal impairment is unlikely to affect the disposition of tacrolimus. The metabolites found in blood were demethyl-tacrolimus ; demethyl-hydroxy-ta

180. Exit of 15, 31-O-Didesmethyl-tacrolimus into hepatic vein (1531TACRtev)
   15, 31-O-Didesmethyl-tacrolimus [cytoplasm] -> 15, 31-O-Didesmethyl-tacrolimus [extracellular]
   Note: During an 11-day period, 78 to 95% of the oral dose was excreted predominantly in the feces (urinary excretion accounted for less than 3% of total radioactivity). In both urine ; feces, only trace amounts of unchanged drug were detected (0.3 ; 0.5%, respectively) indicating extensive metabolism. These data indicate that bile is the principal route of elimination. Renal clearance accounts for less than 1% of the total body clearance, suggesting that renal impairment is unlikely to affect the disposition of tacrolimus. The metabolites found in blood were demethyl-tacrolimus ; demethyl-hydroxy-ta

181. Demethylation of 31-O-desmethyl tacrolimus to 15, 31-O-Didesmethyl-tacrolimus in hepatocytes (1531TALThr)
   31-DMT or M-II, 31-O-desmethyl tacrolimus + S-Adenosyl-L-Homocysteine + H+ -> 15, 31-O-Didesmethyl-tacrolimus + S-Adenosyl-L-Methionine  (endoplasmic_reticulum)
   Note: First generation metabolites are those directly derived from tacrolimus ; are changed in one position (i.e., mono-demethylated, & hydroxy derivatives). Second generation metabolites are generated by further metabolism of first generation metabolites ; are modified in more than one position (i.e., di-demthylated, & epoxide derivative). Metabolic changes in certain positions, such as 13-O-demethylation, lead to secondary nonenzymatic rearrangement of the macrolide ring resulting in several isomers. One proton added to reactant side for element & charge balance.

182. Demethylation of tacrolimus to 15-O-desmethyl tacrolimus in hepatocytes (15DMThr)
   S-Adenosyl-L-Homocysteine + H+ + Tacrolimus -> 15-DMT or M-III, 15-O-desmethyl tacrolimus + S-Adenosyl-L-Methionine  (endoplasmic_reticulum)
   Note: Cytochrome P450 3A (CYP3A) is the subfamily of P450 isoforms responsible for the metabolism of tacrolimus (Sattler et al., 1992; Bader et al., 2000). Four primary metabolites ; four secondary metabolites have been identified in liver microsomal incubations (Iwasaki et al., 1993, 1995). The primary metabolites, which account for most of the metabolic clearance of tacrolimus, are 13-O-desmethyl tacrolimus (13-DMT or M-I), 15-O-desmethyl tacrolimus (15-DMT or M-III), 31-O-desmethyl tacrolimus (31-DMT or M-II), ; 12-hydroxy tacrolimus (12-HT or M-VI). One proton added to reactant side for element 

183. 15DMTitr
   15-DMT or M-III, 15-O-desmethyl tacrolimus [endoplasmic_reticulum] <-> 15-DMT or M-III, 15-O-desmethyl tacrolimus [cytoplasm]

184. Exit of 15-O-desmethyl tacrolimus into portal blood (15DMTtep)
   15-DMT or M-III, 15-O-desmethyl tacrolimus [cytoplasm] <-> 15-DMT or M-III, 15-O-desmethyl tacrolimus [extracellular]
   Note: Tacrolimus is a drug with high permeability to the intestinal membrane ; the low oral dose, its absorption is considered to complete quickly in the upper intestine after oral administration. The authors have shown that tacrolimus is an intrinsically high-permeability drug, but shows significant site dependence in intestinal permeability. The permeability was found to be highest at jejunum followed by ileum ; colon. Tacrolimus is metabolized in the small intestine, ; the metabolites enter portal blood or lumen.

185. Efflux of 15-O-desmethyl tacrolimus into intestinal lumen by ABC transporter (15DMTtu)
   15-DMT or M-III, 15-O-desmethyl tacrolimus [cytoplasm] + ATP [cytoplasm] + H2O [cytoplasm] -> 15-DMT or M-III, 15-O-desmethyl tacrolimus [extracellular] + ADP [cytoplasm] + H+ [cytoplasm] + Orthophosphate [cytoplasm]
   Note: The metabolites of tacrolimus are better substrates of another active transporter than the parent, thus avoiding inhibition of metabolite efflux by the high concentrations of the parent drug.

186. Demethylation of tacrolimus to 31-O-desmethyl tacrolimus in hepatocytes (31DMThr)
   S-Adenosyl-L-Homocysteine + H+ + Tacrolimus -> 31-DMT or M-II, 31-O-desmethyl tacrolimus + S-Adenosyl-L-Methionine  (endoplasmic_reticulum)
   Note: Cytochrome P450 3A (CYP3A) is the subfamily of P450 isoforms responsible for the metabolism of tacrolimus (Sattler et al., 1992; Bader et al., 2000). Four primary metabolites ; four secondary metabolites have been identified in liver microsomal incubations (Iwasaki et al., 1993, 1995). The primary metabolites, which account for most of the metabolic clearance of tacrolimus, are 13-O-desmethyl tacrolimus (13-DMT or M-I), 15-O-desmethyl tacrolimus (15-DMT or M-III), 31-O-desmethyl tacrolimus (31-DMT or M-II), ; 12-hydroxy tacrolimus (12-HT or M-VI). One proton added to reactant side for element 

187. 31DMTitr
   31-DMT or M-II, 31-O-desmethyl tacrolimus [endoplasmic_reticulum] <-> 31-DMT or M-II, 31-O-desmethyl tacrolimus [cytoplasm]

188. Exit of 31-O-desmethyl tacrolimus into portal blood (31DMTtep)
   31-DMT or M-II, 31-O-desmethyl tacrolimus [cytoplasm] <-> 31-DMT or M-II, 31-O-desmethyl tacrolimus [extracellular]
   Note: Tacrolimus is a drug with high permeability to the intestinal membrane ; the low oral dose, its absorption is considered to complete quickly in the upper intestine after oral administration. The authors have shown that tacrolimus is an intrinsically high-permeability drug, but shows significant site dependence in intestinal permeability. The permeability was found to be highest at jejunum followed by ileum ; colon. Tacrolimus is metabolized in the small intestine, ; the metabolites enter portal blood or lumen.

189. Efflux of 31-O-desmethyl tacrolimus into intestinal lumen by ABC transporter (31DMTtu)
   31-DMT or M-II, 31-O-desmethyl tacrolimus [cytoplasm] + ATP [cytoplasm] + H2O [cytoplasm] -> 31-DMT or M-II, 31-O-desmethyl tacrolimus [extracellular] + ADP [cytoplasm] + H+ [cytoplasm] + Orthophosphate [cytoplasm]
   Note: The metabolites of tacrolimus are better substrates of another active transporter than the parent, thus avoiding inhibition of metabolite efflux by the high concentrations of the parent drug.

190. Formation of epoxy derivative of tacrolimus in hepatocytes (EPOXTAChr)
   3 S-Adenosyl-L-Homocysteine + 3 H+ + Oxygen + Tacrolimus -> 3 S-Adenosyl-L-Methionine + 31-O-Desmethyl,19-Hydroxy,37, 39-Epoxy-tacrolimus  (endoplasmic_reticulum)
   Note: First generation metabolites are those directly derived from tacrolimus ; are changed in one position (i.e., mono-demethylated, & hydroxy derivatives). Second generation metabolites are generated by further metabolism of first generation metabolites ; are modified in more than one position (i.e., di-demthylated, & epoxide derivative). Metabolic changes in certain positions, such as 13-O-demethylation, lead to secondary nonenzymatic rearrangement of the macrolide ring resulting in several isomers. Demethylation mechanism added in order to account for loss of methyl groups.

191. EPOXTACitr
   31-O-Desmethyl,19-Hydroxy,37, 39-Epoxy-tacrolimus [cytoplasm] <-> 31-O-Desmethyl,19-Hydroxy,37, 39-Epoxy-tacrolimus [endoplasmic_reticulum]

192. Demethylation of nitropyridine metabolite of nifedipine in hepatocytes (NFDDMEThr)
   S-Adenosyl-L-Homocysteine + Nitropyridine metabolite of nifedipine -> S-Adenosyl-L-Methionine + acid metabolite of nifedipine  (endoplasmic_reticulum)
   Note: The most important site of oxidative drug metabolism of nifedipine is the hepatic cytochrome P-450 system, the activity of which can be altered by various factors. In vitro expriments suggested, CYP3A4 ; CYP3A5 both contribute to nifedipine biotransformation in human liver microsomes, with CYP3A5 being metabolically less active than CYP3A4 in general. Direct evidence of extensive trans-hepatic extraction of nifedipine in man has confirmed that the liver is the principal site of first pass metabolism.

193. NFDACitr
   acid metabolite of nifedipine [endoplasmic_reticulum] <-> acid metabolite of nifedipine [cytoplasm]

194. Exit of acid metabolite of nifedipine into portal vein (NFDACtep)
   acid metabolite of nifedipine [cytoplasm] <-> acid metabolite of nifedipine [extracellular]
   Note: no transporter has been identified

195. PAPitr
   Adenosine 3,5-Bismonophosphate [endoplasmic_reticulum] <-> Adenosine 3,5-Bismonophosphate [cytoplasm]

196. Glucuronidation of thiomethyl-acetaminophen conjugate in hepatocytes (GTACMPhr)
   thiomethyl-conjugate-acetaminophen + Uridine-5'-Diphosphate-Glucuronate -> glucuronide-thiomethyl-acetaminophen conjugate + H+ + Uridine Diphosphate  (endoplasmic_reticulum)
   Note: minor oxidative metabolites of acetaminophen, i.e., thiomethyl & thiomethyl-sulphoxide are glucuronidated ; sulphated for release into hepatic vein, ; finally in urine. One proton added to prodcut side for element & charge balance.

197. GTACMPitr
   glucuronide-thiomethyl-acetaminophen conjugate [cytoplasm] <-> glucuronide-thiomethyl-acetaminophen conjugate [endoplasmic_reticulum]

198. Formation of thiomethyl-sulphoxide-conjugate of acetaminophen in hepatocytes (THSACMPhr)
   H+ + NADPH + Oxygen + thiomethyl-conjugate-acetaminophen -> H2O + NADP+ + thiomethyl-sulphoxide-conjugate-acetaminophen  (endoplasmic_reticulum)
   Note: minor oxidative metabolite of acetaminophen

199. THSACMPitr
   thiomethyl-sulphoxide-conjugate-acetaminophen [endoplasmic_reticulum] <-> thiomethyl-sulphoxide-conjugate-acetaminophen [cytoplasm]

200. Sulphation of thiomethyl-sulphoxide-conjugate of acetaminophen in hepatocytes (TSACMSULhc)
   3'-Phosphoadenylyl Sulfate + thiomethyl-sulphoxide-conjugate-acetaminophen -> H+ + Adenosine 3,5-Bismonophosphate + thiomethyl-sulphoxide-acetaminophen-sulphate  (cytoplasm)
   Note: minor oxidative metabolites of acetaminophen, i.e., thiomethyl & thiomethyl-sulphoxide are glucuronidated ; sulphated for release into hepatic vein, ; finally in urine. One proton added to prodcut side for element & charge balance.

201. Efflux of thiomethyl-sulphoxide-acetaminophen-sulphate into hepatic vein (TSACMSULtev)
   ATP [cytoplasm] + H2O [cytoplasm] + thiomethyl-sulphoxide-acetaminophen-sulphate [cytoplasm] -> ADP [cytoplasm] + H+ [cytoplasm] + Orthophosphate [cytoplasm] + thiomethyl-sulphoxide-acetaminophen-sulphate [extracellular]
   Note: The urinary metabolites after a therapeutic dose of paracetamol were identified as free paracetamol, paracetamol sulphate, 3-hydroxy-paracetamol-3-sulphate, 3-methoxy-paracetamol sulphate, paracetamol glucuronide, 3-methoxy-paracetamol glucuronide, paracetamol 3-cysteine conjugate ; paracetamol 3-mercapturate.

202. Glucuronidation of thiomethyl-sulphoxide-conjugate of acetaminophen in hepatocytes (TSACMGLUChr)
   thiomethyl-sulphoxide-conjugate-acetaminophen + Uridine-5'-Diphosphate-Glucuronate -> H+ + thiomethyl-sulphoxide-acetaminophen-glucuronide + Uridine Diphosphate  (endoplasmic_reticulum)
   Note: minor oxidative metabolites of acetaminophen, i.e., thiomethyl & thiomethyl-sulphoxide are glucuronidated ; sulphated for release into hepatic vein, ; finally in urine. One proton added to prodcut side for element & charge balance.

203. TSACMGLUCitr
   thiomethyl-sulphoxide-acetaminophen-glucuronide [cytoplasm] <-> thiomethyl-sulphoxide-acetaminophen-glucuronide [endoplasmic_reticulum]

204. TMACMPitr
   thiomethyl-conjugate-acetaminophen [endoplasmic_reticulum] <-> thiomethyl-conjugate-acetaminophen [cytoplasm]

205. Sulphation of thiomethyl-acetaminophen conjugate in hepatocytes (STACMPhc)
   3'-Phosphoadenylyl Sulfate + thiomethyl-conjugate-acetaminophen -> H+ + Adenosine 3,5-Bismonophosphate + sulphate-conjugate of thiomethyl-acetaminophen  (cytoplasm)
   Note: minor oxidative metabolites of acetaminophen, i.e., thiomethyl & thiomethyl-sulphoxide are glucuronidated ; sulphated for release into hepatic vein, ; finally in urine. One proton added to prodcut side for element & charge balance.

206. Efflux of sulphate-thiomethyl-acetaminophen conjugate into hepatic vein (STACMPtev)
   ATP [cytoplasm] + H2O [cytoplasm] + sulphate-conjugate of thiomethyl-acetaminophen [cytoplasm] -> ADP [cytoplasm] + H+ [cytoplasm] + Orthophosphate [cytoplasm] + sulphate-conjugate of thiomethyl-acetaminophen [extracellular]
   Note: The urinary metabolites after a therapeutic dose of paracetamol were identified as free paracetamol, paracetamol sulphate, 3-hydroxy-paracetamol-3-sulphate, 3-methoxy-paracetamol sulphate, paracetamol glucuronide, 3-methoxy-paracetamol glucuronide, paracetamol 3-cysteine conjugate ; paracetamol 3-mercapturate.

207. CRVSM31itr
   cerivastatin-M31 [cytoplasm] <-> cerivastatin-M31 [endoplasmic_reticulum]

208. CRVSM22itr
   cerivastatin-M22 [endoplasmic_reticulum] <-> cerivastatin-M22 [cytoplasm]

209. De-lactonization of cerivastatin-M22 to cerivastatin-M1 in hepatocytes (CRVSM1SPhc)
   S-Adenosyl-L-Homocysteine + cerivastatin-M22 + H2O + H+ -> S-Adenosyl-L-Methionine + cerivastatin-M1  (cytoplasm)
   Note: glucuronidation is a mjor pathway for inter-conversion of free acid form ; lactone forms, ; subsequent elimination of the drug. CH3 in product not accounted for, hence, methyl group acceptor (SAH) ; donor (SAM) added for element & charge balance.

210. Thioesterase/ hydrolase for release of des-isoproylpropionic-acid-fluvastatin in hepatocytes (PROFVShc)
   2 S-Adenosyl-L-Methionine + H2O + des-isoproylpropionic-acid-fluvastatin-CoA -> 2 S-Adenosyl-L-Homocysteine + CoA + 2 H+ + des-isoproylpropionic-acid-fluvastatin  (cytoplasm)
   Note: The pathways of metabolism of FV In humans were : 1) hydroxylation at the 5- ; 6-positions of the Indole ring, 2) loss of the 1-isopropyl group, 3) i-oxldatIon, 4) lactone formation, 5) formation of the threo-isomer, ; 6) conjugatIon with eithr glucuronic acid or sulfate. Fluvastatin is almost completely metabolized in the liver by hydroxylation, N-dealkylation, ; beta-oxidation (Dain et al., 1993) before fecal excretion (> 90%) (Tse et al., 1992). C2H3 in reactant not accounted for.

211. Demethylation of AM1c9 to AM1c4N9 in hepatocytes (alternative mechanism) (AM1C4N9CShc)
   S-Adenosyl-L-Homocysteine + AM1c9 (cyclosporine) + H+ -> AM1c4N9 (cyclosporine) + S-Adenosyl-L-Methionine  (cytoplasm)
   Note: Alternative mechanism for formation of AM1c4N9 metabolite of cyclosporine, based on in vitro studies using human liver microsomes. One proton added to reactant side for element & charge balance.

212. Efflux of AM1c4N9-cyclosporine into bile (AM1C4N9CSteb)
   AM1c4N9 (cyclosporine) [cytoplasm] + ATP [cytoplasm] + H2O [cytoplasm] -> ADP [cytoplasm] + AM1c4N9 (cyclosporine) [extracellular] + H+ [cytoplasm] + Orthophosphate [cytoplasm]
   Evidence: PMID 9626758
   Note: No transport protein has been identified. Hepatic ABCB1 transporter is inhibited by cyclosporine. In rat studies,  Cyclosporine A entered hepatocytes by passive diffusion ; was secreted by p-glycoprotein (PMID: 9626758).

213. Demethylation of AM9 to AM4N9 in hepatocytes (AM4N9CShc)
   S-Adenosyl-L-Homocysteine + AM9 (cyclosporine) + H+ -> AM4N9 (cyclosporine) + S-Adenosyl-L-Methionine  (cytoplasm)
   Note: Christians et al. (1991e) proposed a metabolic pathway after metabolism of cyclosporin metabolites with a defined structure by human liver microsomes, identification of the metabolites generated ; further metabolism of these isolated metabolites. 1986). It consists of four main branches originating from metabolites AM l, AM9, AM lc ; AM4N of which AM 1, AM9 ; AM4N are considered to be first generation metabolites, originating directly from cyclosporin. One proton added to reactant side for element & charge balance.

214. AM4N9CSitr
   AM4N9 (cyclosporine) [endoplasmic_reticulum] <-> AM4N9 (cyclosporine) [cytoplasm]

215. Efflux of AM4N9-cyclosporine into hepatic vein (AM4N9CStev)
   AM4N9 (cyclosporine) [cytoplasm] <-> AM4N9 (cyclosporine) [extracellular]
   Evidence: PMID 9626758
   Note: No transport protein has been identified. Hepatic ABCB1 transporter is inhibited by cyclosporine. In rat studies,  Cyclosporine A entered hepatocytes by passive diffusion ; was secreted by p-glycoprotein (PMID: 9626758).

216. Efflux of AM4N9-cyclosporine into bile (AM4NC9CSteb)
   AM4N9 (cyclosporine) [cytoplasm] + ATP [cytoplasm] + H2O [cytoplasm] -> ADP [cytoplasm] + AM4N9 (cyclosporine) [extracellular] + H+ [cytoplasm] + Orthophosphate [cytoplasm]
   Evidence: PMID 9626758
   Note: No transport protein has been identified. Hepatic ABCB1 transporter is inhibited by cyclosporine. In rat studies,  Cyclosporine A entered hepatocytes by passive diffusion ; was secreted by p-glycoprotein (PMID: 9626758).

217. Demethylation of cyclosporine to AM4N in hepatocytes (AM4NCShr)
   S-Adenosyl-L-Homocysteine + cyclosporine + H+ -> AM4N (cyclosporine) + S-Adenosyl-L-Methionine  (cytoplasm)
   Note: Christians et al. (1991e) proposed a metabolic pathway after metabolism of cyclosporin metabolites with a defined structure by human liver microsomes, identification of the metabolites generated ; further metabolism of these isolated metabolites. 1986). It consists of four main branches originating from metabolites AM l, AM9, AM lc ; AM4N of which AM 1, AM9 ; AM4N are considered to be first generation metabolites, originating directly from cyclosporin. One proton added to reactant side for element & charge balance.

218. AM4NCSitr
   AM4N (cyclosporine) [cytoplasm] <-> AM4N (cyclosporine) [endoplasmic_reticulum]

219. Oxidation of AM4N to AM4N9 in hepatocytes (AM4N9CShr)
   AM4N (cyclosporine) + H+ + NADPH + Oxygen -> AM4N9 (cyclosporine) + H2O + NADP+  (endoplasmic_reticulum)
   Note: Christians et al. (1991e) proposed a metabolic pathway after metabolism of cyclosporin metabolites with a defined structure by human liver microsomes, identification of the metabolites generated ; further metabolism of these isolated metabolites. 1986). It consists of four main branches originating from metabolites AM l, AM9, AM lc ; AM4N of which AM 1, AM9 ; AM4N are considered to be first generation metabolites, originating directly from cyclosporin.

220. Efflux of AM4N-cyclosporine into bile (AM4NCSteb)
   AM4N (cyclosporine) [cytoplasm] + ATP [cytoplasm] + H2O [cytoplasm] -> ADP [cytoplasm] + AM4N (cyclosporine) [extracellular] + H+ [cytoplasm] + Orthophosphate [cytoplasm]
   Evidence: PMID 9626758
   Note: No transport protein has been identified. Hepatic ABCB1 transporter is inhibited by cyclosporine. In rat studies,  Cyclosporine A entered hepatocytes by passive diffusion ; was secreted by p-glycoprotein (PMID: 9626758).

221. Efflux of AM4N (cyclosporine) into portal blood (AM4NCStep)
   AM4N (cyclosporine) [cytoplasm] <-> AM4N (cyclosporine) [extracellular]
   Note: No transporter identified, reaction added based on physiological evidence. The following metabolites were generated by human small intestinal microsomes: AM1, AM9, AM4N, AM1A, ; AM1AL. The metabolite pattern was similar to that after metabolism by liver microsomes.

222. De-lactonization of cerivastatin-M31 to cerivastatin-M23 in hepatocytes (DELACCRVSM23hc)
   S-Adenosyl-L-Homocysteine + cerivastatin-M31 + H2O + H+ -> S-Adenosyl-L-Methionine + cerivastatin-M23  (cytoplasm)
   Note: glucuronidation is a mjor pathway for inter-conversion of free acid form ; lactone forms, ; subsequent elimination of the drug. CH3 in product not accounted for, hence, methyl group acceptor (SAH) ; donor (SAM) added for element & charge balance.

223. Efflux of cerivastatin-M23 into bile (CRVSM23teb)
   ATP [cytoplasm] + cerivastatin-M23 [cytoplasm] + H2O [cytoplasm] -> ADP [cytoplasm] + cerivastatin-M23 [extracellular] + H+ [cytoplasm] + Orthophosphate [cytoplasm]
   Genes: ABCG2
   Note: ABCG2 localized at the caanlicular side of hepatocytes, acts as an efflux transporter of cerivastatin.

224. Exit of cerivastatin-M23 into hepatic vein (CRVSM23tev)
   cerivastatin-M23 [cytoplasm] <-> cerivastatin-M23 [extracellular]
   Note: both urinary ; biliary routes of elimination of the degradative metabolites of cerivastatin has been shown.

225. Sulphation of 3-methoxy-acetaminophen in hepatocytes (S3MEACMPhc)
   3-methoxy-acetaminophen + S-Adenosyl-L-Homocysteine + 3'-Phosphoadenylyl Sulfate -> S-Adenosyl-L-Methionine + Adenosine 3,5-Bismonophosphate + sulphate-conjugate-3-methoxy-acetaminophen  (cytoplasm)
   Note: A comparison has been made of the urinary metabolites of volunteers who had taken therapeutic doses of paracetamol with those of persons who had taken an overdose in an attempt to highlight the metabolic changes associated with massive doses. The urinary metabolites after a therapeutic dose of paracetamol were identified as free paracetamol, paracetamol sulphate, 3-hydroxy-paracetamol-3-sulphate, 3-methoxy-paracetamol sulphate, paracetamol glucuronide, 3-methoxy-paracetamol glucuronide, paracetamol 3-cysteine conjugate ; paracetamol 3-mercapturate. Demethylation mechanism added for element & c

226. Efflux of sulphate-conjugate-3-methoxy-acetaminophen into hepatic vein (S3MEACMPtev)
   ATP [cytoplasm] + H2O [cytoplasm] + sulphate-conjugate-3-methoxy-acetaminophen [cytoplasm] -> ADP [cytoplasm] + H+ [cytoplasm] + Orthophosphate [cytoplasm] + sulphate-conjugate-3-methoxy-acetaminophen [extracellular]
   Note: The urinary metabolites after a therapeutic dose of paracetamol were identified as free paracetamol, paracetamol sulphate, 3-hydroxy-paracetamol-3-sulphate, 3-methoxy-paracetamol sulphate, paracetamol glucuronide, 3-methoxy-paracetamol glucuronide, paracetamol 3-cysteine conjugate ; paracetamol 3-mercapturate.

227. Exit of des-isoproylpropionic-acid-fluvastatin into hepatic vein (PROFVStev)
   des-isoproylpropionic-acid-fluvastatin [cytoplasm] <-> des-isoproylpropionic-acid-fluvastatin [extracellular]
   Note: not detetcted in urine but found in plasma. Minor amounts of the conjugates of 5- ; 6-hydroxy-fluvastatin as well as the 4,5pentanoic acid derivative, the threo-isomer ; the trans-lactone of fluvastatin were detected in plasma.

228. Exit of cerivastatin-M1 into hepatic vein (CRVS1tev)
   cerivastatin-M1 [cytoplasm] <-> cerivastatin-M1 [extracellular]
   Note: both urinary ; biliary routes of elimination of the degradative metabolites of cerivastatin has been shown.

229. Efflux of cerivastatin-M1 into bile (CRVSM1teb)
   ATP [cytoplasm] + cerivastatin-M1 [cytoplasm] + H2O [cytoplasm] -> ADP [cytoplasm] + cerivastatin-M1 [extracellular] + H+ [cytoplasm] + Orthophosphate [cytoplasm]
   Genes: ABCG2
   Note: ABCG2 localized at the caanlicular side of hepatocytes, acts as an efflux transporter of cerivastatin.

230. GLC3MEACPitr
   glucuronide-conjugate of 3-methoxy-acetaminophen [cytoplasm] <-> glucuronide-conjugate of 3-methoxy-acetaminophen [endoplasmic_reticulum]

231. Efflux of AM1A-cyclosporine into bile (AM1ACSteb)
   AM1A (cyclosporine) [cytoplasm] + ATP [cytoplasm] + H2O [cytoplasm] -> ADP [cytoplasm] + AM1A (cyclosporine) [extracellular] + H+ [cytoplasm] + Orthophosphate [cytoplasm]
   Evidence: PMID 9626758
   Note: No transport protein has been identified. Hepatic ABCB1 transporter is inhibited by cyclosporine. In rat studies,  Cyclosporine A entered hepatocytes by passive diffusion ; was secreted by p-glycoprotein (PMID: 9626758).

232. Efflux of AM1A (cyclosporine) into portal blood (AM1ACStep)
   AM1A (cyclosporine) [cytoplasm] <-> AM1A (cyclosporine) [extracellular]
   Note: No transporter identified, reaction added based on physiological evidence. The following metabolites were generated by human small intestinal microsomes: AM1, AM9, AM4N, AM1A, ; AM1AL. The metabolite pattern was similar to that after metabolism by liver microsomes.